Integrated stress response (ISR) signaling pathway - Haemophilus influenzae 723
KEGG pathway hix04156
Organism: Haemophilus influenzae 723 (Prokaryotes > Bacteria > other Gammaproteobacteria > Haemophilus)
Derived from the reference map by orthology, which does not show that the pathway is active here.
Class: Cellular Processes > Cell growth and death

[Genes]
htpG (NTHI723_01609): High temperature protein G [K04079]
NTHI723_00256: tRNA-Met [K14230]
NTHI723_00414: tRNA-Met [K14230]
NTHI723_00692: tRNA-Met [K14230]
NTHI723_01587: tRNA-Met [K14230]
dnaK (NTHI723_00326): Heat shock protein 70 [K04043]
groL (NTHI723_01151): 60 kDa chaperonin protein [K04077; EC 5.6.1.7]
